One subsystem of AGORA2 Escherichia coli F11, a genome-scale metabolic model of Escherichia coli F11, version 2.01: 3 reactions and 7 genes.

1. 3-Sulfoalanine Carboxy-Lyase, EC 4.1.1.15, 4.1.1.29
   L-cysteate(1-) + H+ → CO2 + Taurine  (cytosol)
   Genes: WP_000978670.1 or WP_048817423.1

2. L-arginine:taurine amidinotransferase
   L-arginine + Taurine ⇌ Ornithine + Taurocyamine  (cytosol)
   Genes: ECF11_RS20250 or ECF11_RS15935 or ECF11_RS17030 or ECF11_RS14800

3. Hypotaurine:NAD+ Oxidoreductase
   H2O + Hypotaurine + NAD+ ⇌ H+ + NADH + Taurine  (cytosol)
   Genes: WP_000160799.1

Genes: WP_000978670.1, WP_048817423.1, ECF11_RS20250, ECF11_RS15935, ECF11_RS17030, ECF11_RS14800, WP_000160799.1

Subsystem: Taurine and hypotaurine metabolism